Terpenoid backbone biosynthesis in Erysipelatoclostridium nov ERR2221240
Subsystem of AGORA2 Erysipelatoclostridium nov ERR2221240, a genome-scale metabolic model of Erysipelatoclostridium nov ERR2221240, version 2.01. It holds 13 reactions and 7 genes.

reaction | equation | compartment | EC | gene rule | PMID
DXPS: 1-deoxy-D-xylulose 5-phosphate synthase | Glyceraldehyde 3-phosphate + H+ + Pyruvate -> CO2 + 1-deoxy-D-xylulose 5-phosphate | cytosol | 4.1.3.37 | ERR2221240.contigs.RAST.CDS.1233 | -
DXPRIr: 1-deoxy-D-xylulose reductoisomerase, reversible | 1-deoxy-D-xylulose 5-phosphate + H+ + NADPH <-> 2-C-methyl-D-erythritol 4-phosphate + NADP+ | cytosol | 1.1.1.267 | ERR2221240.contigs.RAST.CDS.1291 | -
MEPCT: 2-C-methyl-D-erythritol 4-phosphate cytidylyltransferase | 2-C-methyl-D-erythritol 4-phosphate + CTP + H+ -> 4-(cytidine 5-diphospho)-2-C-methyl-D-erythritol + Diphosphate | cytosol | 2.7.7.60 | ERR2221240.contigs.RAST.CDS.1664 | -
CDPMEK: 4-(cytidine 5-diphospho)-2-C-methyl-D-erythritol kinase | 4-(cytidine 5-diphospho)-2-C-methyl-D-erythritol + ATP -> 2-phospho-4-(cytidine 5-diphospho)-2-C-methyl-D-erythritol + ADP + H+ | cytosol | 2.7.1.148 | ERR2221240.contigs.RAST.CDS.1088 | -
MECDPS: 2-C-methyl-D-erythritol 2,4-cyclodiphosphate synthase | 2-phospho-4-(cytidine 5-diphospho)-2-C-methyl-D-erythritol -> 2-C-methyl-D-erythritol 2,4-cyclodiphosphate + CMP | cytosol | 4.6.1.12 | ERR2221240.contigs.RAST.CDS.1474 | -
MECDPDH2: 2C-methyl-D-erythritol 2,4 cyclodiphosphate dehydratase | 2-C-methyl-D-erythritol 2,4-cyclodiphosphate + NADH -> 1-hydroxy-2-methyl-2-(E)-butenyl 4-diphosphate + H2O + NAD+ | cytosol | 1.17.7.1 | ERR2221240.contigs.RAST.CDS.2335 | -
DMPPS: 1-hydroxy-2-methyl-2-(E)-butenyl 4-diphosphate reductase (dmpp) | 1-hydroxy-2-methyl-2-(E)-butenyl 4-diphosphate + H+ + NADH -> Dimethylallyl diphosphate + H2O + NAD+ | cytosol | 1.17.1.2 | ERR2221240.contigs.RAST.CDS.2339 | -
DMPPS2r: 4-hydroxy-3-methylbut-2-enyl diphosphate reductase (NADP), reversible | 1-hydroxy-2-methyl-2-(E)-butenyl 4-diphosphate + H+ + NADPH <-> Dimethylallyl diphosphate + H2O + NADP+ | cytosol | 1.17.1.2 | ERR2221240.contigs.RAST.CDS.2339 | -
IPDPS: 1-hydroxy-2-methyl-2-(E)-butenyl 4-diphosphate reductase (ipdp) | 1-hydroxy-2-methyl-2-(E)-butenyl 4-diphosphate + H+ + NADH -> H2O + Isopentenyl diphosphate + NAD+ | cytosol | 1.17.1.2 | ERR2221240.contigs.RAST.CDS.2339 | -
HETT: all-trans-Heptaprenyltransferase | all-trans-Heptaprenyl diphosphate + Isopentenyl diphosphate -> all-trans-Octaprenyl diphosphate + Diphosphate | cytosol | 2.5.1.90 | - | -
HEXTT: trans-hexaprenyltranstransferase | all-trans-Hexaprenyl diphosphate + Isopentenyl diphosphate -> all-trans-Heptaprenyl diphosphate + Diphosphate | cytosol | 2.5.1.30 | - | -
IPFPHS: Hexaprenyl-pyrophosphate-synthase | Farnesyl diphosphate + 3 Isopentenyl diphosphate -> all-trans-Hexaprenyl diphosphate + 3 Diphosphate | cytosol | 2.5.1.83 | - | -
IPDPS2: isopentenyl-diphosphateNAD(P)+ oxidoreductase | 1-hydroxy-2-methyl-2-(E)-butenyl 4-diphosphate + H+ + NADPH -> H2O + Isopentenyl diphosphate + NADP+ | cytosol | 1.17.1.2 | ERR2221240.contigs.RAST.CDS.2339 | -

Genes: ERR2221240.contigs.RAST.CDS.1088, ERR2221240.contigs.RAST.CDS.2339, ERR2221240.contigs.RAST.CDS.1291, ERR2221240.contigs.RAST.CDS.1233, ERR2221240.contigs.RAST.CDS.2335, ERR2221240.contigs.RAST.CDS.1474, ERR2221240.contigs.RAST.CDS.1664